AGORA2 Bacteroides sp D22: Histidine metabolism
Organism: Bacteroides sp D22
14 reactions and 14 genes.

- ATP + 5-Phospho-alpha-D-ribose 1-diphosphate => Diphosphate + 1-(5-Phosphoribosyl)-ATP in the cytosol. ATP phosphoribosyltransferase (EC 2.4.2.17), encoded by 585544.3.4215_1.peg. MetaNetX MNXR68424.
- H2O + 1-(5-Phosphoribosyl)-ATP => H+ + Diphosphate + 1-(5-Phosphoribosyl)-AMP in the cytosol. phosphoribosyl-ATP pyrophosphatase (EC 3.6.1.31), encoded by 585544.3.2222_5_4.peg. MetaNetX MNXR4426.
- H2O + 1-(5-Phosphoribosyl)-AMP => 1-(5-Phosphoribosyl)-5-[(5-phosphoribosylamino)methylideneamino]imidazole-4-carboxamide in the cytosol. phosphoribosyl-AMP cyclohydrolase (EC 3.5.4.19), encoded by 585544.3.2222_5_4.peg. MetaNetX MNXR4424.
- 1-(5-Phosphoribosyl)-5-[(5-phosphoribosylamino)methylideneamino]imidazole-4-carboxamide <=> 5-[(5-phospho-1-deoxyribulos-1-ylamino)methylideneamino]-1-(5-phosphoribosyl)imidazole-4-carboxamide in the cytosol. 1-(5-phosphoribosyl)-5-[(5-phosphoribosylamino)methylideneamino)imidazole-4-carboxamide isomerase (EC 5.3.1.16), encoded by 585544.3.2224_6.peg. MetaNetX MNXR4439.
- L-glutamine + 5-[(5-phospho-1-deoxyribulos-1-ylamino)methylideneamino]-1-(5-phosphoribosyl)imidazole-4-carboxamide => 5-Amino-1-(5-Phospho-D-ribosyl)imidazole-4-carboxamide + D-erythro-1-(Imidazol-4-yl)glycerol 3-phosphate + L-glutamate + H+ in the cytosol. Imidazole-glycerol-3-phosphate synthase (EC 2.4.2.-), encoded by 585544.3.2225_7.peg. MetaNetX MNXR31741.
- D-erythro-1-(Imidazol-4-yl)glycerol 3-phosphate => H2O + 3-(Imidazol-4-yl)-2-oxopropyl phosphate in the cytosol. imidazoleglycerol-phosphate dehydratase (EC 4.2.1.19), encoded by 585544.3.4218_11_8.peg. MetaNetX MNXR3090.
- 2-Oxoglutarate + L-Histidinol phosphate <=> L-glutamate + 3-(Imidazol-4-yl)-2-oxopropyl phosphate in the cytosol. Histidinol-phosphate aminotransferase (EC 2.6.1.9), encoded by 585544.3.4217_9.peg or 585544.3.927_9.peg. MetaNetX MNXR31722.
- H2O + L-Histidinol phosphate => L-Histidinol + phosphate in the cytosol. histidinol-phosphatase (EC 3.1.3.15), encoded by 585544.3.1853_11.peg or 585544.3.2338_11.peg or 585544.3.4218_11_8.peg. MetaNetX MNXR2969.
- H2O + L-Histidinol + 2 NAD+ => 3 H+ + L-histidine + 2 NADH in the cytosol. histidinol dehydrogenase (EC 1.1.1.23), encoded by 585544.3.4216_15.peg. MetaNetX MNXR2968.
- L-histidine => Ammonium + Urocanate in the cytosol. Histidase (EC 4.3.1.3), encoded by 585544.3.peg.3612. MetaNetX MNXR83116.
- H2O + Urocanate => 4-Imidazolone-5-propanoate in the cytosol. Urocanase (EC 4.2.1.49), encoded by 585544.3.peg.3608. KEGG R02914; MetaNetX MNXR105150.
- 4-Imidazolone-5-propanoate + H2O => N-Formimidoyl-L-glutamate + H+ in the cytosol. Imidazolonepropionase (EC 3.5.2.7), encoded by 585544.3.peg.3610. Rhea 23663; KEGG R02288; MetaNetX MNXR100896.
- L-Histidinol + NAD+ <=> H+ + L-Histidinal + NADH in the cytosol. L-histidinol:NAD+ oxidoreductase, encoded by 585544.3.peg.4216. MetaNetX MNXR58251.
- H2O + L-Histidinal + NAD+ => 2 H+ + L-histidine + NADH in the cytosol. L-histidinal:NAD+ oxidoreductase, encoded by 585544.3.peg.4216. MetaNetX MNXR59227.

Genes: 585544.3.4215_1.peg, 585544.3.peg.3612, 585544.3.4216_15.peg, 585544.3.peg.4216, 585544.3.1853_11.peg, 585544.3.2338_11.peg, 585544.3.4218_11_8.peg, 585544.3.4217_9.peg, 585544.3.927_9.peg, 585544.3.2225_7.peg, 585544.3.peg.3610, 585544.3.2222_5_4.peg, 585544.3.2224_6.peg, 585544.3.peg.3608